SRR9221957.asm1 (Gibbons-Lab/2021_microbiome_course_data): Phenylalanine, tyrosine and tryptophan biosynthesis
Organism: an organism or community that the file does not name
3 reactions and 2 genes.
The model file names no subsystems; reactions are grouped by the subsystem or pathway that their identifiers have in BiGG, VMH, KEGG or MetaCyc, so a group may be only a fragment of its pathway.

1. L-Arogenate hydro-lyase, EC 4.2.1.51, 4.2.1.91
   L-Arogenate => CO2 + H2O + L-Phenylalanine  (cytosol)
   Genes: k79_77_44
   Rhea 12536, 12537; KEGG R00691; MetaNetX MNXR95958

2. Quinate dehydrogenase  NADP
   Nicotinamide adenine dinucleotide phosphate + Quinate <=> 3-Dehydroquinate + H+ + Nicotinamide adenine dinucleotide phosphate - reduced  (cytosol)
   Genes: k79_26_56

3. Anthranilate synthase 2, EC 4.1.3.27
   Chorismate + Ammonium => Anthranilate + H2O + H+ + Pyruvate  (cytosol)
   KEGG R00985; MetaNetX MNXR95844

Genes: k79_77_44, k79_26_56